A KEGG organism pathway
Organism: Chloroflexus aurantiacus Y-400-fl (Prokaryotes > Bacteria > Chloroflexota > Chloroflexus)
The steps and any description are KEGG's general ones. This genome's genes are matched to them by orthology.

[Reactions]
* di-trans,poly-cis-Undecaprenyl diphosphate => di-trans,poly-cis-Undecaprenyl phosphate. di-trans,poly-cis-Undecaprenyl diphosphate + H2O <=> di-trans,poly-cis-Undecaprenyl phosphate + Orthophosphate (R05627, EC 3.6.1.27). Catalysed by undecaprenyl-diphosphatase: Chy400_4105.
* UDP-N-acetyl-D-glucosamine + di-trans,poly-cis-Undecaprenyl phosphate => N-Acetyl-alpha-D-glucosaminyl-diphospho-ditrans,octacis-undecaprenol. UDP-N-acetyl-D-glucosamine + di-trans,poly-cis-Undecaprenyl phosphate <=> N-Acetyl-alpha-D-glucosaminyl-diphospho-ditrans,octacis-undecaprenol + UMP (R12859, EC 2.7.8.33). Catalysed by UDP-GlcNAc:undecaprenyl-phosphate/decaprenyl-phosphate GlcNAc-1-phosphate transferase: Chy400_0661.
* N-Acetyl-alpha-D-glucosaminyl-diphospho-ditrans,octacis-undecaprenol + UDP-N-acetyl-D-mannosamine => N-Acetyl-beta-D-mannosaminyl-(1->4)-N-acetyl-alpha-D-glucosaminyl-diphospho-ditrans,octacis-undecaprenol. UDP-N-acetyl-D-mannosamine + N-Acetyl-alpha-D-glucosaminyl-diphospho-ditrans,octacis-undecaprenol <=> N-Acetyl-beta-D-mannosaminyl-(1->4)-N-acetyl-alpha-D-glucosaminyl-diphospho-ditrans,octacis-undecaprenol + UDP (R06129, EC 2.4.1.187). Catalysed by N-acetylglucosaminyldiphosphoundecaprenol N-acetyl-beta-D-mannosaminyltransferase: Chy400_1639, Chy400_2548.
* UDP-D-glucose + 1,2-Diacyl-sn-glycerol => beta-Glc-DAG. UDP-D-glucose + 1,2-Diacyl-sn-glycerol <=> UDP + beta-Glc-DAG (R12898, EC 2.4.1.315). Catalysed by processive 1,2-diacylglycerol beta-glucosyltransferase: Chy400_0707.
* UDP-D-glucose + beta-Glc-DAG => Glc2-DAG. UDP-D-glucose + beta-Glc-DAG <=> UDP + Glc2-DAG (R12899, EC 2.4.1.315). Catalysed by processive 1,2-diacylglycerol beta-glucosyltransferase: Chy400_0707.

This pathway is Teichoic acid biosynthesis - Chloroflexus aurantiacus Y-400-fl.
KEGG pathway chl00552
Class: Metabolism > Glycan biosynthesis and metabolism
